Halomonas_elongata_ModelV3 (EnuhBlaise/Halomonas-elongata-Genome-Scale-Model): Reactions with no subsystem
Organism: Halomonas elongata
21 reactions and 12 genes.

reaction | equation | compartment | EC | gene rule | PMID
Alcohol dehydrogenase (propanol) | NAD+ + 1-Propanol ⇌ H+ + NADH + Propanal | cytosol | 1.1.1.202 | fig_6666666_879901_peg_1223 | -
4 carboxymuconolactone decarboxylase | 4-Carboxymuconolactone → CO2 + H+ + 5-Oxo-4,5-dihydrofuran-2-acetate | cytosol | 4.1.1.44 | - | -
CYSS2 | O-Acetyl-L-serine + Thiosulfate → Acetate + S-Sulfo-L-cysteine | cytosol | 2.5.1.47 | fig_6666666_879901_peg_2445 | -
3 hydroxyacyl CoA dehydratase  3 hydroxydodecanoyl CoA | (S)-3-Hydroxydodecanoyl-CoA ⇌ H2O + Trans Dodec 2 enoyl CoA | cytosol | - | fig_6666666_879901_peg_3259 | -
Flavodoxin reductase (NADPH) | H+ + NADPH + Flavodoxin (oxidized) - obsolete → NADP+ + Flavodoxin (reduced) - obsolete | cytosol | 1.19.1.1, 1.19.1. | fig_6666666_879901_peg_152 or fig_6666666_879901_peg_2993 or fig_6666666_879901_peg_3037 | -
Glutaredoxin reductase | Glutaredoxin (oxidized) + 2 Reduced glutathione → Glutaredoxin (reduced) + Oxidized glutathione | cytosol | 1.8.4.2 | fig_6666666_879901_peg_1107 or fig_6666666_879901_peg_2886 | -
Glutathione peroxidase | Oxidized glutathione + 2 H2O ⇌ 2 Reduced glutathione + Hydrogen peroxide | extracellular space | - | fig_6666666_879901_peg_1392 | -
3-ketoacyl-CoA thiolase | 3-Oxohexanoyl-CoA + CoA → Acetyl-CoA + Butanoyl-CoA | cytosol | 2.3.1.9 | fig_6666666_879901_peg_1830 or fig_6666666_879901_peg_2360 | -
Hydroxymethylglutaryl CoA synthase (ir) | Acetoacetyl-CoA + Acetyl-CoA + H2O → CoA + H+ + Hydroxymethylglutaryl CoA C27H39N7O20P3S | cytosol | 2.3.3.10 | - | -
3-ketoacyl-CoA thiolase | 3-Oxooctanoyl-CoA + CoA → Acetyl-CoA + Hexanoyl-CoA (n-C6:0CoA) | cytosol | 2.3.1.9 | fig_6666666_879901_peg_2360 | -
3-ketoacyl-CoA thiolase | 3-Oxodecanoyl-CoA + CoA → Acetyl-CoA + Octanoyl-CoA (n-C8:0CoA) | cytosol | 2.3.1.9 | fig_6666666_879901_peg_2360 | -
3-ketoacyl-CoA thiolase | 3-Oxododecanoyl-CoA + CoA → Acetyl-CoA + Decanoyl-CoA (n-C10:0CoA) | cytosol | 2.3.1.9 | fig_6666666_879901_peg_2360 | -
3-ketoacyl-CoA thiolase | 3-Oxotetradecanoyl-CoA + CoA → Acetyl-CoA + Dodecanoyl-CoA (n-C12:0CoA) | cytosol | 2.3.1.9 | fig_6666666_879901_peg_2360 | -
3-ketoacyl-CoA thiolase | 3-Oxohexadecanoyl-CoA + CoA → Acetyl-CoA + Tetradecanoyl-CoA (n-C14:0CoA) | cytosol | 2.3.1.9 | fig_6666666_879901_peg_2360 | -
Succinyldiaminopimelate transaminase | L-Glutamate + N-Succinyl-2-L-amino-6-oxoheptanedioate → 2-Oxoglutarate + N-Succinyl-LL-2,6-diaminoheptanedioate | cytosol | 2.6.1.17 | fig_6666666_879901_peg_1385 | -
EctB | L-Aspartate 4-semialdehyde + L-Glutamate ⇌ 2-Oxoglutarate + L-2,4-Diaminobutanoate | cytosol | - | - | -
Biomass reaction | 0.000215957 10-Formyltetrahydrofolate + 0.497466 L-Alanine + 0.000215957 S-Adenosyl-L-methionine + 0.286451 L-Arginine + 0.233442 L-Asparagine + 0.233442 L-Aspartate + 52.4155 ATP + 0.00504062 Calcium + 0.00504062 Chloride + 0.000557809 CoA + 9.68419e-05 Co2+ + 0.129292 CTP + 0.000686609 Cu2+ + 0.0886878 L-Cysteine + 0.0253397 DATP + 0.0261638 DCTP + 0.0261638 DGTP + 0.0253397 DTTP + 0.000215957 FAD + 0.00650293 Fe2+ + 0.00756142 Fe3+ + 0.254849 L-Glutamine + 0.254849 L-Glutamate + 0.59329 Glycine + 0.208303 GTP + 47.0666 H2O + 0.0917461 L-Histidine + 0.281354 L-Isoleucine + 0.189029 Potassium + 0.436303 L-Leucine + 0.332324 L-Lysine + 0.148832 L-Methionine + 0.00840103 Magnesium + 0.000215957 5,10-Methylenetetrahydrofolate + 0.000669178 Mn2+ + 9.68419e-05 Menaquinol 8 + 0.00177318 NAD+ + 0.000432883 NADP+ + 0.179414 L-Phenylalanine + 0.214074 L-Proline + 0.000215957 Pyridoxal 5'-phosphate + 0.000215957 Riboflavin + 0.208977 L-Serine + 0.004201 Sulfate + 0.000215957 5,6,7,8-Tetrahydrofolate + 0.000215957 Thiamine diphosphate + 0.245675 L-Threonine + 0.0550478 L-Tryptophan + 0.133541 L-Tyrosine + 0.0968419 Undecaprenyl-diphospho-N-acetylmuramoyl-(N-acetylglucosamine)-L-ala-D-glu-meso-2,6-diaminopimeloyl-D-ala-D-ala + 0.139553 UTP + 0.409798 L-Valine + 0.000330231 Zinc → 52.2462 ADP + 52.2462 H+ + 52.242 Phosphate + 0.749462 Diphosphate | cytosol | - | - | -
PHB synthetase | (R)-3-Hydroxybutyryl-CoA ⇌ Poly-beta-hydroxybutyrate + CoA | cytosol | - | - | -
EctC | N-gamma-Acetyldiaminobutyrate ⇌ L Ectoine + H2O | cytosol | - | - | -
ethanolamine ammonia-lyase small subunit | Ethanolamine ⇌ Acetaldehyde + Ammonium | cytosol | - | - | -
ethanolamine ammonia-lyase large subunit | Ethanolamine ⇌ Acetaldehyde + Ammonium | cytosol | - | - | -

Genes: fig_6666666_879901_peg_1223, fig_6666666_879901_peg_2445, fig_6666666_879901_peg_3259, fig_6666666_879901_peg_152, fig_6666666_879901_peg_2993, fig_6666666_879901_peg_3037, fig_6666666_879901_peg_1107, fig_6666666_879901_peg_2886, fig_6666666_879901_peg_1392, fig_6666666_879901_peg_1830, fig_6666666_879901_peg_2360, fig_6666666_879901_peg_1385